A KEGG organism pathway
Organism: Salmonella enterica subsp. enterica serovar Typhi Ty2 (Prokaryotes > Bacteria > Enterobacteria > Salmonella)
Genes are placed on KEGG's reference pathway by orthology. The organism may not use every step.

[Reactions]
- trans-3-Chloro-2-propene-1-ol => trans-3-Chloroallyl aldehyde. trans-3-Chloro-2-propene-1-ol + NAD+ <=> trans-3-Chloroallyl aldehyde + NADH + H+ (R05233, EC 1.1.1.1). Catalysed by alcohol dehydrogenase: t3575; acetaldehyde dehydrogenase / alcohol dehydrogenase: adh (t1660); alcohol dehydrogenase, propanol-preferring: adhP (t1482).
- cis-3-Chloro-2-propene-1-ol => cis-3-Chloroallyl aldehyde. cis-3-Chloro-2-propene-1-ol + NAD+ <=> cis-3-Chloroallyl aldehyde + NADH + H+ (R05234, EC 1.1.1.1). Catalysed by alcohol dehydrogenase: t3575; acetaldehyde dehydrogenase / alcohol dehydrogenase: adh; alcohol dehydrogenase, propanol-preferring: adhP.

[Compounds on the reference map, across all species]
CO2; Acetyl-CoA; Glyoxylate; Formate; Formaldehyde; Acetaldehyde; Glycolate; Oxalate; 3-Oxopropanoate; CO; Ethylene glycol; Acetylene; Dichloromethane; Ethylene; Ethylene oxide; trans-1,3-Dichloropropene; cis-1,3-Dichloropropene; trans-3-Chloro-2-propene-1-ol; cis-3-Chloro-2-propene-1-ol; trans-3-Chloroallyl aldehyde; trans-3-Chloroacrylic acid; cis-3-Chloroacrylic acid; 1,2-Dichloroethane; 2-Chloroethanol; Chloroacetaldehyde; Chloroacetic acid; Tetrachloroethene; Trichloroethene; trans-1,2-Dichloroethene; cis-1,2-Dichloroethene; Vinyl chloride; Trichloroethanol; TCE epoxide; Dichloroacetate; Trichloroacetate; Chloral; cis-3-Chloroallyl aldehyde; 1,1,1-Trichloroethane; 1,1-Dichloroethane; Chloroethane; Chloroethylene oxide; 2-Hydroxyethyl-CoM; 2-Chloro-2-hydroxyethyl-CoM

The pathway described above: Chloroalkane and chloroalkene degradation - Salmonella enterica subsp. enterica serovar Typhi Ty2
KEGG pathway stt00625
Class: Metabolism > Xenobiotics biodegradation and metabolism

[Related pathways]
- Pyruvate metabolism; Glyoxylate and dicarboxylate metabolism; Methane metabolism
